Citrate cycle (TCA cycle) in an organism or community that the file does not name
Subsystem of MEint283_SEED_model (joshamilton/Hamilton_acI_2017), a genome-scale metabolic model of an organism or community that the file does not name. It holds 9 reactions and 7 genes.
The model file names no subsystems; reactions are grouped by the subsystem or pathway that their identifiers have in BiGG, VMH, KEGG or MetaCyc, so a group may be only a fragment of its pathway.

1. Isocitrate:NADP+ oxidoreductase (decarboxylating), EC 1.1.1.42
   NADP + Isocitrate <-> H+ + Oxalosuccinate + NADPH  (cytosol_0)
   Genes: MEint283_CDS_972

2. Oxalosuccinate:NADP+ oxidoreductase (decarboxylating), EC 1.1.1.42
   H+ + Oxalosuccinate -> CO2 + 2-Oxoglutarate  (cytosol_0)
   Genes: MEint283_CDS_972

3. 2-Oxoglutarate:Thiamin diphosphate 2-oxidoreductase(decarboxylating, EC 1.2.4.2
   H+ + 2-Oxoglutarate + TPP -> 3-Carboxy-1-hydroxypropyl-ThPP + CO2  (cytosol_0)
   Genes: MEint283_CDS_929

4. 3-Carboxy-1-hydroxypropyl-ThPP:lipoamde, EC 1.2.4.2
   Lipoamide + 3-Carboxy-1-hydroxypropyl-ThPP <-> S-Succinyldihydrolipoamide + TPP  (cytosol_0)
   Genes: MEint283_CDS_929

5. (S)-malate:NAD+ oxidoreductase, EC 1.1.1.37
   L-Malate + NAD <-> H+ + Oxaloacetate + NADH  (cytosol_0)
   Genes: MEint283_CDS_973

6. Citrate oxaloacetate-lyase ((pro-3S)-CH2COO- -> acetyl-CoA), EC 2.3.3.1
   Oxaloacetate + H2O + Acetyl-CoA -> Citrate + H+ + CoA  (cytosol_0)
   Genes: MEint283_CDS_1203

7. citrate hydro-lyase, EC 4.2.1.3
   Citrate <-> cis-Aconitate + H2O  (cytosol_0)
   Genes: unknown gene and MEint283_CDS_873

8. isocitrate hydro-lyase, EC 4.2.1.3
   Isocitrate <-> cis-Aconitate + H2O  (cytosol_0)
   Genes: unknown gene and MEint283_CDS_873

9. Succinate:CoA ligase (ADP-forming), EC 6.2.1.4
   Succinate + ATP + CoA <-> Succinyl-CoA + Phosphate + ADP  (cytosol_0)
   Genes: MEint283_CDS_978 and MEint283_CDS_977